# Cardiolipin Biosynthesis CL(16:1(9Z)/18:4(6Z,9Z,12Z,15Z)/20:5(5Z,8Z,11Z,14Z,17Z)/20:4(5Z,8Z,11Z,14Z)) (SMP0641430)

Organism: Rattus norvegicus
Category: Metabolite Pathway / Metabolic

## Summary
Cardiolipin (CL) is an important component of the inner mitochondrial membrane where it constitutes about 20% of the total lipid composition. It is essential for the optimal function of numerous enzymes that are involved in mitochondrial energy metabolism (Wikipedia). Cardiolipin biosynthesis occurs mainly in the mitochondria, but there also exists an alternative synthesis route for CDP-diacylglycerol that takes place in the endoplasmic reticulum. This second route may supplement this pathway. All membrane-localized enzymes are coloured dark green in the image. First, dihydroxyacetone phosphate (or glycerone phosphate) from glycolysis is used by the cytosolic enzyme glycerol-3-phosphate dehydrogenase [NAD(+)] to synthesize sn-glycerol 3-phosphate. Second, the mitochondrial outer membrane enzyme glycerol-3-phosphate acyltransferase esterifies an acyl-group to the sn-1 position of sn-glycerol 3-phosphate to form 1-acyl-sn-glycerol 3-phosphate (lysophosphatidic acid or LPA). Third, the enzyme 1-acyl-sn-glycerol-3-phosphate acyltransferase converts LPA into phosphatidic acid (PA or 1,2-diacyl-sn-glycerol 3-phosphate) by esterifying an acyl-group to the sn-2 position of the glycerol backbone. PA is then transferred to the inner mitochondrial membrane to continue cardiolipin synthesis. Fourth, magnesium-dependent phosphatidate cytidylyltransferase catalyzes the conversion of PA into CDP-diacylglycerol. Fifth, CDP-diacylglycerol--glycerol-3-phosphate 3-phosphatidyltransferase synthesizes phosphatidylglycerophosphate (PGP). Sixth, phosphatidylglycerophosphatase and protein-tyrosine phosphatase dephosphorylates PGP to form phosphatidylglycerol (PG). Last, cardiolipin synthase catalyzes the synthesis of cardiolipin by transferring a phosphatidyl group from a second CDP-diacylglycerol to PG. It requires a divalent metal cation cofactor.

## References
PMID 15057822, PMID 22673903, PMID 15489334, PMID 15632090